Path2Models BMID000000140426: Tyrosine metabolism
Organism: Bartonella quintana (strain Toulouse)
4 reactions and 2 genes.
The model assigns no subsystems; reactions are grouped by the KEGG pathway of their KEGG reaction, so a group may be only a fragment of its pathway. Arrows are two-way because the pipeline did not curate directions.

- 3,4-dihydroxyphenylethyleneglycol + NAD(+) ⇌ H(+) + NADH(2-) + 3,4-dihydroxymandelaldehyde in the intracellular. 3,4-dihydroxyphenylethyleneglycol:NAD+ oxidoreductase (EC 1.1.1.1), encoded by BQ05280.
- 2-oxoglutarate + L-tyrosine zwitterion ⇌ 3-(4-hydroxyphenyl)pyruvate + L-glutamate in the intracellular. L-tyrosine:2-oxoglutarate aminotransferase (EC 2.6.1.1, 2.6.1.5, 2.6.1.57, 2.6.1.9), encoded by BQ09260.
- H(+) + H2O + dioxygen + L-tyrosine zwitterion ⇌ H(+) + NH4(+) + 3-(4-hydroxyphenyl)pyruvate + hydrogen peroxide in the intracellular. L-Tyrosine:oxygen oxidoreductase (deaminating) (EC 1.4.3.2), encoded by BQ09260.
- pyruvate + L-tyrosine zwitterion ⇌ 3-(4-hydroxyphenyl)pyruvate + L-alanine zwitterion in the intracellular. L-tyrosine:pyruvate aminotransferase (EC 2.6.1.58), encoded by BQ09260.